One subsystem of bin2_IDBA_re-assembly_contigs.fa_assembly.RAST.mdl (vicru93/Community-scale-metabolic-modelling-in-AD), a genome-scale metabolic model of an organism or community that the file does not name: 12 reactions and 8 genes.
The model file names no subsystems; reactions are grouped by the subsystem or pathway that their identifiers have in BiGG, VMH, KEGG or MetaCyc, so a group may be only a fragment of its pathway.

1. 2-amino-4-hydroxy-6-hydroxymethyl-7,8-dihydropteridine-diphosphate:4-aminobenzoate 2-amino-4-hydroxydihydropteridine-6-methenyltransferase, EC 2.5.1.15
   ABEE + 2-Amino-4-hydroxy-6-hydroxymethyl-7-8-dihydropteridinediphosphate -> PPi + H+ + Dihydropteroate  (cytosol)
   Genes: bin2_IDBA_re-assembly_contigs.fa_assembly.RAST.CDS.1115 and bin2_IDBA_re-assembly_contigs.fa_assembly.RAST.CDS.1115_mRNA

2. 2-amino-4-hydroxy-6-hydroxymethyl-7,8-dihydropteridine:4-aminobenzoate 2-amino-4-hydroxydihydropteridine-6-methenyltransferase, EC 2.5.1.15
   ABEE + 6-hydroxymethyl dihydropterin <-> H2O + Dihydropteroate  (cytosol)
   Genes: bin2_IDBA_re-assembly_contigs.fa_assembly.RAST.CDS.1115 and bin2_IDBA_re-assembly_contigs.fa_assembly.RAST.CDS.1115_mRNA

3. 7,8-dihydropteroate:L-glutamate ligase (ADP-forming), EC 6.3.2.17, 6.3.2.12
   ATP + L-Glutamate + Dihydropteroate -> ADP + Phosphate + H+ + Dihydrofolate  (cytosol)
   Genes: bin2_IDBA_re-assembly_contigs.fa_assembly.RAST.CDS.1690

4. 5,6,7,8-tetrahydrobiopterin:NAD+ oxidoreductase, EC 1.5.1.34, 1.6.99.7
   NADH + H+ + Dihydrobiopterin <-> NAD + Tetrahydrobiopterin  (cytosol)
   Genes: bin2_IDBA_re-assembly_contigs.fa_assembly.RAST.CDS.1370

5. 5,6,7,8-tetrahydrobiopterin:NADP+ oxidoreductase, EC 1.5.1.34
   NADPH + H+ + Dihydrobiopterin <-> NADP + Tetrahydrobiopterin  (cytosol)
   Genes: bin2_IDBA_re-assembly_contigs.fa_assembly.RAST.CDS.1370

6. chorismate:L-glutamine aminotransferase, EC 2.6.1.85
   L-Glutamine + Chorismate <-> L-Glutamate + ADC  (cytosol)
   Genes: bin2_IDBA_re-assembly_contigs.fa_assembly.RAST.CDS.2312

7. Tetrahydrofolate:L-glutamate gamma-ligase (ADP-forming), EC 6.3.2.17
   ATP + L-Glutamate + Tetrahydrofolate -> ADP + Phosphate + H+ + THF-L-glutamate  (cytosol)
   Genes: bin2_IDBA_re-assembly_contigs.fa_assembly.RAST.CDS.1690

8. GTP 8,9-hydrolase, EC 3.5.4.16
   H2O + GTP -> Formamidopyrimidine nucleoside triphosphate  (cytosol)
   Genes: bin2_IDBA_re-assembly_contigs.fa_assembly.RAST.CDS.2447

9. formamidopyrimidine nucleoside triphosphate amidohydrolase, EC 3.5.4.16
   H2O + Formamidopyrimidine nucleoside triphosphate <-> Formate + H+ + 2,5-Diaminopyrimidine nucleoside triphosphate  (cytosol)
   Genes: bin2_IDBA_re-assembly_contigs.fa_assembly.RAST.CDS.2447

10. 2,5-Diaminopyrimidine nucleoside triphosphate mutase, EC 3.5.4.16
   2,5-Diaminopyrimidine nucleoside triphosphate <-> 2,5-Diamino-6-(5'-triphosphoryl-3',4'-trihydroxy-2'-oxopentyl)- amino-4-oxopyrimidine  (cytosol)
   Genes: bin2_IDBA_re-assembly_contigs.fa_assembly.RAST.CDS.2447

11. 2-Amino-4-hydroxy-6-(erythro-1,2,3-trihydroxypropyl) dihydropteridine triphosphate hydrolase, EC 3.5.4.16
   2,5-Diamino-6-(5'-triphosphoryl-3',4'-trihydroxy-2'-oxopentyl)- amino-4-oxopyrimidine -> H2O + 7,8-Dihydroneopterin 3'-triphosphate  (cytosol)
   Genes: bin2_IDBA_re-assembly_contigs.fa_assembly.RAST.CDS.2447

12. 2-Amino-4-hydroxy-6-(erythro-1,2,3-trihydroxypropyl) dihydropteridine triphosphate phosphohydrolase (alkaline optimum), EC 3.1.3.1
   3 H2O + 7,8-Dihydroneopterin 3'-triphosphate -> 3 Phosphate + 3 H+ + Dihydroneopterin  (cytosol)
   Genes: bin2_IDBA_re-assembly_contigs.fa_assembly.RAST.CDS.327_mRNA and bin2_IDBA_re-assembly_contigs.fa_assembly.RAST.CDS.327

Subsystem: Folate biosynthesis